A KEGG organism pathway
Organism: Candidatus Portiera aleyrodidarum TV-BCN (Prokaryotes > Bacteria > other Gammaproteobacteria > Portiera)
The steps and any description are KEGG's general ones. This genome's genes are matched to them by orthology.

Genes
* dnaQ (PTV_058): DNA polymerase III subunit epsilon [K02342; EC 2.7.7.7]
* dnaE (PTV_024): DNA polymerase III subunit alpha [K02337; EC 2.7.7.7]
* dnaX (PTV_171): DNA polymerase III subunit gamma [K02343; EC 2.7.7.7]
* holB (PTV_039): DNA polymerase III subunit delta' [K02341; EC 2.7.7.7]
* holA (PTV_075): DNA polymerase III subunit delta [K02340; EC 2.7.7.7]
* dnaN (PTV_272): DNA polymerase III subunit beta [K02338; EC 2.7.7.7]
* dnaB (PTV_161): Replicative DNA helicase [K02314; EC 5.6.2.3]
* ssb (PTV_109): Single-stranded DNA-binding protein Ssb [K03111]

This pathway is DNA replication - Candidatus Portiera aleyrodidarum TV-BCN.
KEGG pathway plb03030
Class: Genetic Information Processing > Replication and repair

A complex network of interacting proteins and enzymes is required for DNA replication. Generally, DNA replication follows a multistep enzymatic pathway. At the DNA replication fork, a DNA helicase (DnaB or MCM complex) precedes the DNA synthetic machinery and unwinds the duplex parental DNA in cooperation with the SSB or RPA. On the leading strand, replication occurs continuously in a 5 to 3 direction, whereas on the lagging strand, DNA replication occurs discontinuously by synthesis and joining of short Okazaki fragments. In prokaryotes, the leading strand replication apparatus consists of a DNA polymerase (pol III core), a sliding clamp (beta), and a clamp loader (gamma delta complex). The DNA primase (DnaG) is needed to form RNA primers. Normally, during replication of the lagging-strand DNA template, an RNA primer is removed either by an RNase H or by the 5 to 3 exonuclease activity of DNA pol I, and the DNA ligase joins the Okazaki fragments. In eukaryotes, three DNA polymerases (alpha, delta, and epsilon) have been identified. DNA primase forms a permanent complex with DNA polymerase alpha. PCNA and RFC function as a clamp and a clamp loader. FEN 1 and RNase H1 remove the RNA from the Okazaki fragments and DNA ligase I joins the DNA.
